One subsystem of CreolePotato (oquinterol/GEMs-Phureja-Creole), a genome-scale metabolic model of an organism or community that the file does not name: 3 reactions.
The model file names no subsystems; reactions are grouped by the subsystem or pathway that their identifiers have in BiGG, VMH, KEGG or MetaCyc, so a group may be only a fragment of its pathway.

reaction | equation | compartment | EC | gene rule | PMID
RXN-91 | UDP-glucose + Ferulaldehyde ⇌ UDP + 2-methoxy-4-[(1E)-3-oxoprop-1-en-1-yl]phenyl beta-D-glucopyranoside | cytosol | 2.4.1.- | - | -
RXN-92 | UDP-glucose + Sinapaldehyde ⇌ UDP + (E)-sinapaldehyde glucopyranoside | cytosol | 2.4.1.- | - | -
RXN-95 | UDP-glucose + Dihydroconiferyl alcohol ⇌ UDP + dihydroconiferyl alcohol glucoside | cytosol | 2.4.1.- | - | -

Subsystem: monolignol glucosides biosynthesis